1341656.4 (emmamglass/PATHGENN): genome-scale metabolic model of Francisella tularensis subsp. tularensis str. SCHU S4 substr. NR-28534
File 1341656.4.sbml in the GitHub repository emmamglass/PATHGENN.

The model has 999 reactions, 1095 metabolites and 654 genes. Metabolites by compartment: cytosol 1050, extracellular 45.
The model file names no subsystems; reactions are grouped by the subsystem or pathway that their identifiers have in BiGG, VMH, KEGG or MetaCyc, so a group may be only a fragment of its pathway.

Subsystems (reactions, genes):
- Reactions with no subsystem: 87, 73
- Purine metabolism: 67, 55
- Pyrimidine metabolism: 57, 41
- Exchange and demand reactions: 46, 0
- Fatty acid biosynthesis: 39, 20
- Transport: 39, 0
- Glycolysis / Gluconeogenesis: 25, 35
- Metabolism of xenobiotics by cytochrome P450: 24, 5
- Glycine, serine and threonine metabolism: 23, 32
- Arginine and proline metabolism: 21, 25
- Ubiquinone and other terpenoid-quinone biosynthesis: 20, 21
- Porphyrin and chlorophyll metabolism: 20, 22
- Alanine, aspartate and glutamate metabolism: 19, 30
- Fatty acid elongation: 19, 3
- Phenylalanine, tyrosine and tryptophan biosynthesis: 18, 23
- Glycerophospholipid metabolism: 17, 18
- Nicotinate and nicotinamide metabolism: 17, 17
- Cysteine and methionine metabolism: 16, 15
- Amino sugar and nucleotide sugar metabolism: 15, 17
- Pentose phosphate pathway: 14, 16
- Lipopolysaccharide biosynthesis: 14, 17
- Valine, leucine and isoleucine degradation: 14, 7
- Pantothenate and CoA biosynthesis: 12, 13
- Drug metabolism - other enzymes: 12, 10
- Citrate cycle (TCA cycle): 12, 14
- One carbon pool by folate: 12, 13
- Glutathione metabolism: 11, 13
- Folate biosynthesis: 11, 8
- Phenylalanine metabolism: 10, 15
- Riboflavin metabolism: 10, 9
- Valine, leucine and isoleucine biosynthesis: 10, 7
- Terpenoid backbone biosynthesis: 10, 9
- Fructose and mannose metabolism: 9, 10
- Chlorocyclohexane and chlorobenzene degradation: 9, 3
- Fatty Acid Degradation: 9, 6
- Pyruvate metabolism: 9, 14
- Vitamin B6 metabolism: 8, 9
- Chloroalkane and chloroalkene degradation: 8, 6
- Starch and sucrose metabolism: 7, 14
- Tryptophan metabolism: 7, 10
- Methane metabolism: 7, 9
- Biotin metabolism: 7, 10
- Propanoate metabolism: 6, 8
- Peptidoglycan biosynthesis: 6, 9
- Galactose metabolism: 6, 7
- Lysine biosynthesis: 5, 12
- Glyoxylate and dicarboxylate metabolism: 5, 19
- Aminobenzoate degradation: 5, 6
- beta-Alanine metabolism: 5, 6
- Glycerolipid metabolism: 5, 4
- Taurine and hypotaurine metabolism: 5, 5
- Pentose and glucuronate interconversions: 5, 4
- Benzoate degradation: 5, 6
- Selenocompound metabolism: 4, 12
- D-Glutamine and D-glutamate metabolism: 4, 5
- Thiamine metabolism: 4, 4
- Steroid biosynthesis: 4, 1
- Streptomycin biosynthesis: 4, 9
- Tyrosine metabolism: 4, 5
- Primary bile acid biosynthesis: 4, 3
- Sphingolipid metabolism: 4, 3
- Drug metabolism - cytochrome P450: 4, 4
- Nitrogen metabolism: 3, 6
- Ether lipid metabolism: 3, 4
- fatty acid beta-oxidation II (peroxisome): 3, 1
- Nitrotoluene degradation: 3, 1
- Lipoic acid metabolism: 3, 2
- Ascorbate and aldarate metabolism: 3, 3
- Lysine degradation: 3, 4
- Inositol phosphate metabolism: 3, 2
- alpha-Linolenic acid metabolism: 3, 1
- molybdenum cofactor biosynthesis: 2, 4
- Fluorobenzoate degradation: 2, 2
- Toluene degradation: 2, 2
- Aminoacyl-tRNA biosynthesis: 2, 3
- Carbon fixation in photosynthetic organisms: 2, 2
- Arachidonic acid metabolism: 2, 1
- Caprolactam degradation: 2, 2
- D-Alanine metabolism: 2, 3
- Synthesis and degradation of ketone bodies: 2, 3
- Sulfur metabolism: 2, 1
- Naphthalene degradation: 2, 2
- Geraniol degradation: 2, 1
- Histidine metabolism: 2, 2
- Biosynthesis of unsaturated fatty acids: 1, 8
- sulfide oxidation III (persulfide dioxygenase): 1, 1
- C5-Branched dibasic acid metabolism: 1, 2
- cyanate degradation: 1, 3
- Styrene degradation: 1, 2
- superpathway of cytosolic glycolysis (plants), pyruvate dehydrogenase and TCA cycle: 1, 5
- Glycosphingolipid biosynthesis - ganglio series: 1, 2
- pyruvate fermentation to acetate and lactate I: 1, 5
- Cyanoamino acid metabolism: 1, 1
- Polyketide sugar unit biosynthesis: 1, 1
- unsaturated, even numbered fatty acid beta-oxidation: 1, 1
- Glucosinolate biosynthesis: 1, 1
- Steroid hormone biosynthesis: 1, 1
- beta-alanine biosynthesis II: 1, 2
- Kdo transfer to lipid IVA III (Chlamydia): 1, 1
- N-Glycan biosynthesis: 1, 1
- Phenylpropanoid biosynthesis: 1, 2
- Retinol metabolism: 1, 2
- superpathway of (Kdo)2-lipid A biosynthesis: 1, 1
- Penicillin and cephalosporin biosynthesis: 1, 1
- Biosynthesis of ansamycins: 1, 1
- Ethylbenzene degradation: 1, 1
- Limonene and pinene degradation: 1, 1
- iron reduction and absorption: 1, 0
- L-valine degradation I: 1, 0
- Tropane, piperidine and pyridine alkaloid biosynthesis: 1, 0
- Carbon fixation pathways in prokaryotes: 1, 0
- nitrite-dependent anaerobic methane oxidation: 1, 0
- 1,3-propanediol biosynthesis (engineered): 1, 0
- nitrogen fixation II (flavodoxin): 1, 0
- nitrogen fixation I (ferredoxin): 1, 0

Biomass reaction Biomass Reaction: 0.4 Protein biosynthesis + 0.15 RNA transcription + 0.05 DNA replication + 0.05 Lipid + 0.2 Cofactor Pool + 20 H2O + 20 ATP => Biomass + 20 ADP + 20 Phosphate